# De Novo Triacylglycerol Biosynthesis TG(i-21:0/a-17:0/a-13:0) (PW150068)

Organism: Mus musculus
Category: Metabolic
Propagated by homology from PW042060

## Description
A triglyceride (TG, triacylglycerol, TAG, or triacylglyceride) is an ester derived from glycerol and three fatty acids. Triglycerides are the main constituents of body fat in humans and other animals, as well as vegetable fat. They are also present in the blood to enable the bidirectional transference of adipose fat and blood glucose from the liver, and are a major component of human skin oils. (Wikipedia) De novo biosynthesis of triglycerides is also known as the phosphatidic acid pathway, and it is mainly associated with the liver and adipose tissue. All membrane-localized enzymes are coloured dark green in the image. First, dihydroxyacetone phosphate (or glycerone phosphate) from glycolysis is used by the cytosolic enzyme glycerol-3-phosphate dehydrogenase [NAD(+)] to synthesize sn-glycerol 3-phosphate. Second, the mitochondrial outer membrane enzyme glycerol-3-phosphate acyltransferase esterifies an acyl-group to the sn-1 position of sn-glycerol 3-phosphate to form 1-acyl-sn-glycerol 3-phosphate (lysophosphatidic acid or LPA). The next three steps are localized to the endoplasmic reticulum membrane. The enzyme 1-acyl-sn-glycerol-3-phosphate acyltransferase converts LPA into phosphatidic acid (1,2-diacyl-sn-glycerol 3-phosphate) by esterifying an acyl-group to the sn-2 position of the glycerol backbone. Next, magnesium-dependent phosphatidate phosphatase catalyzes the conversion of phosphatidic acid into diacylglycerol. Last, the enzyme diacylglycerol O-acyltransferase synthesizes triacylglycerol from diacylglycerol and a fatty acyl-CoA.

## Proteins
Glycerol-3-phosphate dehydrogenase [NAD(+)], cytoplasmic (Gpd1, P13707)

## Metabolites
Anteisoheptadecanoyl-CoA; Anteisotridecanoyl-CoA; Coenzyme A; DG(i-21:0/a-17:0/0:0); Dihydroxyacetone phosphate; Glycerol 3-phosphate; Hydrogen Ion; Isoheneicosanoyl-CoA; LysoPA(i-21:0/0:0); NAD; NADH; PA(i-21:0/a-17:0); Phosphate; TG(i-21:0/a-17:0/a-13:0); Water

## Reactions among these elements
1. Dihydroxyacetone phosphate + NADH => Glycerol 3-phosphate + NAD; catalysed by Glycerol-3-phosphate dehydrogenase [NAD(+)], cytoplasmic (Gpd1)
2. Isoheneicosanoyl-CoA + Glycerol 3-phosphate => Coenzyme A + LysoPA(i-21:0/0:0); catalysed by Glycerol-3-phosphate acyltransferase (Gpam)
3. LysoPA(i-21:0/0:0) + Anteisoheptadecanoyl-CoA => Coenzyme A + PA(i-21:0/a-17:0); catalysed by 1-Acyl-sn-glycerol-3-phosphate acyltransferase (Agpat2)
4. PA(i-21:0/a-17:0) + Water => DG(i-21:0/a-17:0/0:0) + Phosphate; catalysed by Phosphatidate phosphatase (Lpin1)
5. DG(i-21:0/a-17:0/0:0) + Anteisotridecanoyl-CoA => TG(i-21:0/a-17:0/a-13:0) + Coenzyme A; catalysed by Diacylglycerol O-acyltransferase